One subsystem of AGORA2 Leuconostoc mesenteroides subsp mesenteroides J18, a genome-scale metabolic model of Leuconostoc mesenteroides subsp mesenteroides J18, version 2.01: 170 reactions and 47 genes (part 1 of 2).
Reactions are grouped by the subsystem they have in other AGORA2 strains.

1. 14-methyl-hexa-decanoyl-ACP[acyl-carrier-protein] transferase, EC 2.3.1.180
   14-methyl-hexa-decanoyl-ACP + CoA <=> acyl carrier protein + fa12coa,Anteiso-C17:0 CoA Anteisoheptadecanoyl-CoA  (cytoplasm)
   Genes: MI1_RS01475

2. 2-methylbutanoyl-CoA[acyl-carrier-protein] transferase, EC 2.3.1.180
   2-methylbutanoyl-CoA(4-) + acyl carrier protein <=> 2-methylbutanoyl-ACP,2-methylbutyryl-ACP + CoA  (cytoplasm)
   Genes: MI1_RS01475

3. 12-methyl-tetra-decanoyl-ACP[acyl-carrier-protein] transferase, EC 2.3.1.180
   12-methyl-tetra-decanoyl-ACP + CoA <=> acyl carrier protein + fa4coa,Anteiso-C15:0 CoA Anteisopentadecanoyl-CoA  (cytoplasm)
   Genes: MI1_RS01475

4. 2-methylpropionyl-CoA[acyl-carrier-protein] transferase, EC 2.3.1.180
   acyl carrier protein + isobutyryl-CoA(4-) <=> 2-methylpropionyl-ACP,isobutyryl-ACP + CoA  (cytoplasm)
   Genes: MI1_RS01475

5. 14-methyl-pentadecanoyl-ACP[acyl-carrier-protein] transferase, EC 2.3.1.180
   14-methyl-pentadecanoyl-ACP + CoA <=> acyl carrier protein + fa6coa,Iso-C16:0 CoA Isohexadecanoyl-CoA  (cytoplasm)
   Genes: MI1_RS01475

6. 15-methyl-hexa-decanoyl-ACP[acyl-carrier-protein] transferase, EC 2.3.1.180
   15-methyl-hexa-decanoyl-ACP + CoA <=> acyl carrier protein + fa11coa, Iso-C17:0 CoA Isoheptadecanoyl-CoA  (cytoplasm)
   Genes: MI1_RS01475

7. 13-methyl-tetra-decanoyl-ACP[acyl-carrier-protein] transferase, EC 2.3.1.180
   13-methyl-tetra-decanoyl-ACP + CoA <=> acyl carrier protein + fa3coa,Iso-C15:0 CoA Isopentadecanoyl-CoA  (cytoplasm)
   Genes: MI1_RS01475

8. 12-methyl-tridecanoyl-ACP[acyl-carrier-protein] transferase, EC 2.3.1.180
   12-methyl-tridecanoyl-ACP + CoA <=> acyl carrier protein + fa1coa,Iso-C14:0 CoA Isotetradecanoyl-CoA  (cytoplasm)
   Genes: MI1_RS01475

9. 3-methylbutanoyl-CoA[acyl-carrier-protein] transferase, EC 2.3.1.180
   acyl carrier protein + Isovaleryl-CoA <=> 3-methylbutanoyl-ACP,isovaleryl-ACP + CoA  (cytoplasm)
   Genes: MI1_RS01475

10. Malonyl CoAacyl carrier protein S malonyltransferase
   acyl carrier protein + Malonyl-CoA => CoA + Malonyl-[acyl-carrier protein]  (cytoplasm)
   Genes: MI1_RS01475

11. hexadecanoyl-ACP[acyl-carrier-protein] transferase, EC 2.3.1.180
   CoA + Palmitoyl-ACP (n-C16:0ACP) <=> acyl carrier protein + Palmitoyl-CoA (n-C16:0CoA)  (cytoplasm)
   Genes: MI1_RS01475

12. stearyl-ACP[acyl-carrier-protein] transferase, EC 2.3.1.180
   CoA + Octadecanoyl-ACP (n-C18:0ACP) <=> acyl carrier protein + Stearoyl-CoA (n-C18:0CoA)  (cytoplasm)
   Genes: MI1_RS01475

13. tetradecanoyl-ACP[acyl-carrier-protein] transferase, EC 2.3.1.180
   CoA + Myristoyl-ACP (n-C14:0ACP) <=> acyl carrier protein + Tetradecanoyl-CoA (n-C14:0CoA)  (cytoplasm)
   Genes: MI1_RS01475

14. myristoyl-1-acylglycerol-3-phosphate O-acyltransferase, EC 2.3.1.51
   1-tetradecanoyl-sn-glycerol 3-phosphate + Tetradecanoyl-CoA (n-C14:0CoA) => CoA + 1,2-ditetradecanoyl-sn-glycerol 3-phosphate  (cytoplasm)
   Genes: MI1_RS05460 or WP_014324815.1

15. CDP-diacylglycerol synthetase (n-C14:0), EC 2.7.7.41
   CTP + H+ + 1,2-ditetradecanoyl-sn-glycerol 3-phosphate => CDP-1,2-ditetradecanoylglycerol + Diphosphate  (cytoplasm)
   Genes: MI1_RS03315 or WP_011679484.1

16. Phosphatidylglycerol synthase (n-C14:0), EC 2.7.8.5
   CDP-1,2-ditetradecanoylglycerol + Glycerol 3-phosphate => CMP + H+ + Phosphatidylglycerophosphate (ditetradecanoyl, n-C14:0)  (cytoplasm)
   Genes: WP_010285285.1 or MI1_RS02820

17. phosphatidylglycerol phosphate phosphatase (n-C14:0), EC 3.1.3.27
   H2O + Phosphatidylglycerophosphate (ditetradecanoyl, n-C14:0) => Phosphatidylglycerol (ditetradecanoyl, n-C14:0) + phosphate  (cytoplasm)
   Genes: WP_011679275.1 or WP_014324960.1

18. myristoyl-cardiolipin synthase, EC 2.7.8.-
   2 Phosphatidylglycerol (ditetradecanoyl, n-C14:0) <=> cardiolipin (tetratetradecanoyl, n-C14:0) + Glycerol  (cytoplasm)
   Genes: MI1_RS02800

19. palmitoyl-cardiolipin synthase, EC 2.7.8.-
   2 Phosphatidylglycerol (dihexadecanoyl, n-C16:0) <=> cardiolipin (tetrahexadecanoyl, n-C16:0) + Glycerol  (cytoplasm)
   Genes: MI1_RS02800

20. stearoyl-cardiolipin synthase, EC 2.7.8.-
   2 Phosphatidylglycerol (dioctadecanoyl, n-C18:0) <=> cardiolipin (tetraoctadecanoyl, n-C18:0) + Glycerol  (cytoplasm)
   Genes: MI1_RS02800

21. anteisopentadecanoyl-cardiolipin synthase, EC 2.7.8.-
   2 Phosphatidylglycerol (12-methyl-tetradecanoyl, anteiso-C15) <=> cardiolipin (12-methyl-tetradecanoyl, anteiso-C15) + Glycerol  (cytoplasm)
   Genes: MI1_RS02800

22. anteisoheptadecanoyl-cardiolipin synthase, EC 2.7.8.-
   2 Phosphatidylglycerol (14-methyl-hexadecanoyl, anteiso-C17) <=> cardiolipin (14-methyl-hexadecanoyl, anteiso-C17) + Glycerol  (cytoplasm)
   Genes: MI1_RS02800

23. isotetradecanoyl-cardiolipin synthase, EC 2.7.8.-
   2 Phosphatidylglycerol (12-methyltridecanoyl, iso-C14) <=> cardiolipin (12-methyl-tridecanoyl, iso-C14) + Glycerol  (cytoplasm)
   Genes: MI1_RS02800

24. isopentadecanoyl-cardiolipin synthase, EC 2.7.8.-
   2 Phosphatidylglycerol (13-methyltetradecanoyl, iso-C15) <=> cardiolipin (13-methyl-tetradecanoyl, iso-C15) + Glycerol  (cytoplasm)
   Genes: MI1_RS02800

25. isohexadecanoyl-cardiolipin synthase, EC 2.7.8.-
   2 Phosphatidylglycerol (14-methylpentadecanoyl, iso-C16) <=> cardiolipin (14-methyl-pentadecanoyl, iso-C16) + Glycerol  (cytoplasm)
   Genes: MI1_RS02800

26. isoheptadecanoyl-cardiolipin synthase, EC 2.7.8.-
   2 Phosphatidylglycerol (15-methyl-hexadecanoyl, iso-C17) <=> cardiolipin (15-methyl-hexadecanoyl, iso-C17) + Glycerol  (cytoplasm)
   Genes: MI1_RS02800

27. stearoyl-1-acylglycerol-3-phosphate O-acyltransferase, EC 2.3.1.51
   1-octadecanoyl-sn-glycerol 3-phosphate + Stearoyl-CoA (n-C18:0CoA) => CoA + 1,2-dioctadecanoyl-sn-glycerol 3-phosphate  (cytoplasm)
   Genes: MI1_RS05460 or WP_014324815.1

28. CDP-diacylglycerol synthetase (n-C18:0), EC 2.7.7.41
   CTP + H+ + 1,2-dioctadecanoyl-sn-glycerol 3-phosphate => CDP-1,2-dioctadecanoylglycerol + Diphosphate  (cytoplasm)
   Genes: WP_011679484.1 or MI1_RS03315

29. Phosphatidylglycerol synthase (n-C18:0), EC 2.7.8.5
   CDP-1,2-dioctadecanoylglycerol + Glycerol 3-phosphate => CMP + H+ + Phosphatidylglycerophosphate (dioctadecanoyl, n-C18:0)  (cytoplasm)
   Genes: MI1_RS02820 or WP_010285285.1

30. phosphatidylglycerol phosphate phosphatase (n-C18:0), EC 3.1.3.27
   H2O + Phosphatidylglycerophosphate (dioctadecanoyl, n-C18:0) => Phosphatidylglycerol (dioctadecanoyl, n-C18:0) + phosphate  (cytoplasm)
   Genes: WP_014324960.1 or WP_011679275.1

31. Phosphatidylserine syntase (n-C18:0), EC 2.7.8.8
   CDP-1,2-dioctadecanoylglycerol + L-serine => CMP + H+ + phosphatidylserine (dioctadecanoyl, n-C18:0)  (cytoplasm)

32. Phosphatidylserine decarboxylase (n-C18:0), EC 4.1.1.65
   H+ + phosphatidylserine (dioctadecanoyl, n-C18:0) => CO2 + phosphatidylethanolamine (dioctadecanoyl, n-C18:0)  (cytoplasm)

33. palmitoyl-1-acylglycerol-3-phosphate O-acyltransferase, EC 2.3.1.51
   1-hexadecanoyl-sn-glycerol 3-phosphate + Palmitoyl-CoA (n-C16:0CoA) => CoA + 1,2-dihexadecanoyl-sn-glycerol 3-phosphate  (cytoplasm)
   Genes: WP_014324815.1 or MI1_RS05460

34. CDP-diacylglycerol synthetase (n-C16:0), EC 2.7.7.41
   CTP + H+ + 1,2-dihexadecanoyl-sn-glycerol 3-phosphate => CDP-1,2-dihexadecanoylglycerol + Diphosphate  (cytoplasm)
   Genes: WP_011679484.1 or MI1_RS03315

35. Phosphatidylglycerol synthase (n-C16:0), EC 2.7.8.5
   CDP-1,2-dihexadecanoylglycerol + Glycerol 3-phosphate => CMP + H+ + Phosphatidylglycerophosphate (dihexadecanoyl, n-C16:0)  (cytoplasm)
   Genes: MI1_RS02820 or WP_010285285.1

36. phosphatidylglycerol phosphate phosphatase (n-C16:0), EC 3.1.3.27
   H2O + Phosphatidylglycerophosphate (dihexadecanoyl, n-C16:0) => Phosphatidylglycerol (dihexadecanoyl, n-C16:0) + phosphate  (cytoplasm)
   Genes: WP_011679275.1 or WP_014324960.1

37. isotetradecanoyl-1-acylglycerol-3-phosphate O-acyltransferase, EC 2.3.1.51
   1-isotetradecanoyl-sn-glycerol 3-phosphate (12-methyl-tridecanoyl, iso-C14) + fa1coa,Iso-C14:0 CoA Isotetradecanoyl-CoA => CoA + H+ + 1,2-diisotetradecanoyl-sn-glycerol 3-phosphate (12-methyl-tridecanoyl, iso-C14)  (cytoplasm)
   Genes: MI1_RS05460 or WP_014324815.1

38. isotetradecanoyl-phosphatidate cytidylyltransferase, EC 2.7.7.41
   CTP + H+ + 1,2-diisotetradecanoyl-sn-glycerol 3-phosphate (12-methyl-tridecanoyl, iso-C14) => CDP-1,2-diisotetradecanoylglycerol (12-methyl-tridecanoyl, iso-C14) + Diphosphate  (cytoplasm)
   Genes: MI1_RS03315 or WP_011679484.1

39. isotetradecanoyl-CDPdiacylglycerolsn-glycerol-3-phosphate 3-phosphatidyltransferase, EC 2.7.8.5
   CDP-1,2-diisotetradecanoylglycerol (12-methyl-tridecanoyl, iso-C14) + Glycerol 3-phosphate => CMP + H+ + Phosphatidylglycerophosphate (12-methyltridecanoyl, iso-C14)  (cytoplasm)
   Genes: WP_010285285.1 or MI1_RS02820

40. isotetradecanoyl-Phosphatidylglycerophosphate phosphohydrolase, EC 3.1.3.27
   H2O + Phosphatidylglycerophosphate (12-methyltridecanoyl, iso-C14) => Phosphatidylglycerol (12-methyltridecanoyl, iso-C14) + phosphate  (cytoplasm)
   Genes: WP_011679275.1 or WP_014324960.1

41. isotetradecanoyl-glycerol-3-phosphate O-acyltransferase, EC 2.3.1.15
   Glycerol 3-phosphate + H+ + fa1coa,Iso-C14:0 CoA Isotetradecanoyl-CoA => 1-isotetradecanoyl-sn-glycerol 3-phosphate (12-methyl-tridecanoyl, iso-C14) + CoA  (cytoplasm)
   Genes: MI1_RS02595 and MI1_RS06125

42. isopentadecanoyl-1-acylglycerol-3-phosphate O-acyltransferase, EC 2.3.1.51
   1-isopentadecanoyl-sn-glycerol 3-phosphate (13-methyl-tetradecanoyl, iso-C15) + fa3coa,Iso-C15:0 CoA Isopentadecanoyl-CoA => CoA + H+ + 1,2-diisopentadecanoyl-sn-glycerol 3-phosphate (13-methyl-tetradecanoyl, iso-C15)  (cytoplasm)
   Genes: MI1_RS05460 or WP_014324815.1

43. isopentadecanoyl-phosphatidate cytidylyltransferase, EC 2.7.7.41
   CTP + H+ + 1,2-diisopentadecanoyl-sn-glycerol 3-phosphate (13-methyl-tetradecanoyl, iso-C15) => CDP-1,2-diisopentadecanoylglycerol (13-methyl-tetradecanoyl, iso-C15) + Diphosphate  (cytoplasm)
   Genes: WP_011679484.1 or MI1_RS03315

44. isopentadecanoyl-CDPdiacylglycerolsn-glycerol-3-phosphate 3-phosphatidyltransferase, EC 2.7.8.5
   CDP-1,2-diisopentadecanoylglycerol (13-methyl-tetradecanoyl, iso-C15) + Glycerol 3-phosphate => CMP + H+ + Phosphatidylglycerophosphate (13-methyltetradecanoyl, iso-C15)  (cytoplasm)
   Genes: WP_010285285.1 or MI1_RS02820

45. isopentadecanoyl-Phosphatidylglycerophosphate phosphohydrolase, EC 3.1.3.27
   H2O + Phosphatidylglycerophosphate (13-methyltetradecanoyl, iso-C15) => Phosphatidylglycerol (13-methyltetradecanoyl, iso-C15) + phosphate  (cytoplasm)
   Genes: WP_014324960.1 or WP_011679275.1

46. isopentadecanoyl-glycerol-3-phosphate O-acyltransferase, EC 2.3.1.15
   Glycerol 3-phosphate + H+ + fa3coa,Iso-C15:0 CoA Isopentadecanoyl-CoA => 1-isopentadecanoyl-sn-glycerol 3-phosphate (13-methyl-tetradecanoyl, iso-C15) + CoA  (cytoplasm)
   Genes: MI1_RS02595 and MI1_RS06125

47. isoheptadecanoyl-1-acylglycerol-3-phosphate O-acyltransferase, EC 2.3.1.51
   1-isoheptadecanoyl-sn-glycerol 3-phosphate (15-methyl-hexadecanoyl, iso-C17) + fa11coa, Iso-C17:0 CoA Isoheptadecanoyl-CoA => CoA + 1,2-diisoheptadecanoyl-sn-glycerol 3-phosphate (15-methyl-hexadecanoyl, iso-C17)  (cytoplasm)
   Genes: WP_014324815.1 or MI1_RS05460

48. isoheptadecanoyl-phosphatidate cytidylyltransferase, EC 2.7.7.41
   CTP + H+ + 1,2-diisoheptadecanoyl-sn-glycerol 3-phosphate (15-methyl-hexadecanoyl, iso-C17) => CDP-1,2-diisoheptadecanoylglycerol (15-methyl-hexadecanoyl, iso-C17) + Diphosphate  (cytoplasm)
   Genes: WP_011679484.1 or MI1_RS03315

49. isoheptadecanoyl-CDPdiacylglycerolsn-glycerol-3-phosphate 3-phosphatidyltransferase, EC 2.7.8.5
   CDP-1,2-diisoheptadecanoylglycerol (15-methyl-hexadecanoyl, iso-C17) + Glycerol 3-phosphate => CMP + H+ + Phosphatidylglycerophosphate (15-methyl-hexadecanoyl, iso-C17)  (cytoplasm)
   Genes: MI1_RS02820 or WP_010285285.1

50. isoheptadecanoyl-Phosphatidylglycerophosphate phosphohydrolase, EC 3.1.3.27
   H2O + Phosphatidylglycerophosphate (15-methyl-hexadecanoyl, iso-C17) => Phosphatidylglycerol (15-methyl-hexadecanoyl, iso-C17) + phosphate  (cytoplasm)
   Genes: WP_011679275.1 or WP_014324960.1

51. isoheptadecanoyl-CDPdiacylglycerol-serine O-phosphatidyltransferase, EC 2.7.8.8
   CDP-1,2-diisoheptadecanoylglycerol (15-methyl-hexadecanoyl, iso-C17) + L-serine => CMP + H+ + Phosphatidylserine (15-methyl-hexadecanoyl, iso-C17)  (cytoplasm)

52. isoheptadecanoyl-phosphatidylserine decarboxylase, EC 4.1.1.65
   H+ + Phosphatidylserine (15-methyl-hexadecanoyl, iso-C17) => CO2 + Phosphatidylethanolamine (15-methyl-hexadecanoyl, iso-C17)  (cytoplasm)

53. isoheptadecanoyl-glycerol-3-phosphate O-acyltransferase, EC 2.3.1.15
   Glycerol 3-phosphate + fa11coa, Iso-C17:0 CoA Isoheptadecanoyl-CoA => 1-isoheptadecanoyl-sn-glycerol 3-phosphate (15-methyl-hexadecanoyl, iso-C17) + CoA  (cytoplasm)
   Genes: MI1_RS02595 and MI1_RS06125

54. isohexadecanoyl-1-acylglycerol-3-phosphate O-acyltransferase, EC 2.3.1.51
   1-isohexadecanoyl-sn-glycerol 3-phosphate (14-methyl-pentadecanoyl, iso-C16) + fa6coa,Iso-C16:0 CoA Isohexadecanoyl-CoA => CoA + H+ + 1,2-diisohexadecanoyl-sn-glycerol 3-phosphate (14-methyl-pentadecanoyl, iso-C16)  (cytoplasm)
   Genes: MI1_RS05460 or WP_014324815.1

55. isohexadecanoyl-phosphatidate cytidylyltransferase, EC 2.7.7.41
   CTP + H+ + 1,2-diisohexadecanoyl-sn-glycerol 3-phosphate (14-methyl-pentadecanoyl, iso-C16) => CDP-1,2-diisohexadecanoylglycerol (14-methyl-pentadecanoyl, iso-C16) + Diphosphate  (cytoplasm)
   Genes: MI1_RS03315 or WP_011679484.1

56. isohexadecanoyl-CDPdiacylglycerolsn-glycerol-3-phosphate 3-phosphatidyltransferase, EC 2.7.8.5
   CDP-1,2-diisohexadecanoylglycerol (14-methyl-pentadecanoyl, iso-C16) + Glycerol 3-phosphate => CMP + H+ + Phosphatidylglycerophosphate (14-methylpentadecanoyl, iso-C16)  (cytoplasm)
   Genes: WP_010285285.1 or MI1_RS02820

57. isohexadecanoyl-Phosphatidylglycerophosphate phosphohydrolase, EC 3.1.3.27
   H2O + Phosphatidylglycerophosphate (14-methylpentadecanoyl, iso-C16) => Phosphatidylglycerol (14-methylpentadecanoyl, iso-C16) + phosphate  (cytoplasm)
   Genes: WP_014324960.1 or WP_011679275.1

58. isohexadecanoyl-glycerol-3-phosphate O-acyltransferase, EC 2.3.1.15
   Glycerol 3-phosphate + H+ + fa6coa,Iso-C16:0 CoA Isohexadecanoyl-CoA => 1-isohexadecanoyl-sn-glycerol 3-phosphate (14-methyl-pentadecanoyl, iso-C16) + CoA  (cytoplasm)
   Genes: MI1_RS06125 and MI1_RS02595

59. anteisopentadecanoyl-1-acylglycerol-3-phosphate O-acyltransferase, EC 2.3.1.51
   1-anteisopentadecanoyl-sn-glycerol 3-phosphate (12-methyl-tetradecanoyl, anteiso-C15) + fa4coa,Anteiso-C15:0 CoA Anteisopentadecanoyl-CoA => CoA + H+ + 1,2-dianteisopentadecanoyl-sn-glycerol 3-phosphate (12-methyl-tetradecanoyl, anteiso-C15)  (cytoplasm)
   Genes: WP_014324815.1 or MI1_RS05460

60. anteisopentadecanoyl-phosphatidate cytidylyltransferase, EC 2.7.7.41
   CTP + H+ + 1,2-dianteisopentadecanoyl-sn-glycerol 3-phosphate (12-methyl-tetradecanoyl, anteiso-C15) => CDP-1,2-dianteisopentadecanoylglycerol (12-methyl-tetradecanoyl, anteiso-C15) + Diphosphate  (cytoplasm)
   Genes: WP_011679484.1 or MI1_RS03315

61. anteisopentadecanoyl-CDPdiacylglycerolsn-glycerol-3-phosphate 3-phosphatidyltransferase, EC 2.7.8.5
   CDP-1,2-dianteisopentadecanoylglycerol (12-methyl-tetradecanoyl, anteiso-C15) + Glycerol 3-phosphate => CMP + H+ + Phosphatidylglycerophosphate (12-methyl-tetradecanoyl, anteiso-C15)  (cytoplasm)
   Genes: WP_010285285.1 or MI1_RS02820

62. anteisopentadecanoyl-Phosphatidylglycerophosphate phosphohydrolase, EC 3.1.3.27
   H2O + Phosphatidylglycerophosphate (12-methyl-tetradecanoyl, anteiso-C15) => Phosphatidylglycerol (12-methyl-tetradecanoyl, anteiso-C15) + phosphate  (cytoplasm)
   Genes: WP_011679275.1 or WP_014324960.1

63. anteisopentadecanoyl-glycerol-3-phosphate O-acyltransferase, EC 2.3.1.15
   fa4coa,Anteiso-C15:0 CoA Anteisopentadecanoyl-CoA + Glycerol 3-phosphate + H+ => 1-anteisopentadecanoyl-sn-glycerol 3-phosphate (12-methyl-tetradecanoyl, anteiso-C15) + CoA  (cytoplasm)
   Genes: MI1_RS06125 and MI1_RS02595

64. anteisoheptadecanoyl-1-acylglycerol-3-phosphate O-acyltransferase, EC 2.3.1.51
   1-anteisoheptadecanoyl-sn-glycerol 3-phosphate (14-methyl-hexadecanoyl, anteiso-C17) + fa12coa,Anteiso-C17:0 CoA Anteisoheptadecanoyl-CoA => CoA + 1,2-dianteisoheptadecanoyl-sn-glycerol 3-phosphate (14-methyl-hexadecanoyl, anteiso-C17)  (cytoplasm)
   Genes: WP_014324815.1 or MI1_RS05460

65. anteisoheptadecanoyl-phosphatidate cytidylyltransferase, EC 2.7.7.41
   CTP + H+ + 1,2-dianteisoheptadecanoyl-sn-glycerol 3-phosphate (14-methyl-hexadecanoyl, anteiso-C17) => CDP-1,2-dianteisoheptadecanoylglycerol (14-methyl-hexadecanoyl, anteiso-C17) + Diphosphate  (cytoplasm)
   Genes: MI1_RS03315 or WP_011679484.1

66. anteisoheptadecanoyl-CDPdiacylglycerolsn-glycerol-3-phosphate 3-phosphatidyltransferase, EC 2.7.8.5
   CDP-1,2-dianteisoheptadecanoylglycerol (14-methyl-hexadecanoyl, anteiso-C17) + Glycerol 3-phosphate => CMP + H+ + Phosphatidylglycerophosphate (14-methyl-hexadecanoyl, anteiso-C17)  (cytoplasm)
   Genes: MI1_RS02820 or WP_010285285.1

67. anteisoheptadecanoyl-Phosphatidylglycerophosphate phosphohydrolase, EC 3.1.3.27
   H2O + Phosphatidylglycerophosphate (14-methyl-hexadecanoyl, anteiso-C17) => Phosphatidylglycerol (14-methyl-hexadecanoyl, anteiso-C17) + phosphate  (cytoplasm)
   Genes: WP_011679275.1 or WP_014324960.1

68. anteisoheptadecanoyl-CDPdiacylglycerol-serine O-phosphatidyltransferase, EC 2.7.8.8
   CDP-1,2-dianteisoheptadecanoylglycerol (14-methyl-hexadecanoyl, anteiso-C17) + L-serine => CMP + H+ + Phosphatidylserine (14-methyl-hexadecanoyl, anteiso-C17)  (cytoplasm)

69. anteisoheptadecanoyl-phosphatidylserine decarboxylase, EC 4.1.1.65
   H+ + Phosphatidylserine (14-methyl-hexadecanoyl, anteiso-C17) => CO2 + Phosphatidylethanolamine (14-methyl-hexadecanoyl, anteiso-C17)  (cytoplasm)

70. anteisoheptadecanoyl-glycerol-3-phosphate O-acyltransferase, EC 2.3.1.15
   fa12coa,Anteiso-C17:0 CoA Anteisoheptadecanoyl-CoA + Glycerol 3-phosphate => 1-anteisoheptadecanoyl-sn-glycerol 3-phosphate (14-methyl-hexadecanoyl, anteiso-C17) + CoA  (cytoplasm)
   Genes: MI1_RS02595 and MI1_RS06125

71. apolipoprotein N acyl transferase, EC 2.3.1.-
   Acetyl-CoA + H2O + 2,3,4,5-Tetrahydrodipicolinate <=> N Acetyl L 2 amino 6 oxopimelate + CoA  (cytoplasm)
   Genes: 1107880.3.1096.peg or 1107880.3.868.peg

72. 6-carboxyhexanoate-CoA ligase, EC 6.2.1.14
   ATP + CoA + Pimelate => AMP + Pimeloyl-CoA + Diphosphate  (cytoplasm)

73. CTP:D-fructose-6-phosphate 1-phosphotransferase
   CTP + D-Fructose 6-phosphate <=> CDP + D-Fructose 1,6-bisphosphate + H+  (cytoplasm)
   Genes: MI1_RS01380 or MI1_RS02985

74. diacylglycerol kinase (n-C12:0), EC 2.7.1.107
   1,2-Diacyl-sn-glycerol (didodecanoyl, n-C12:0) + ATP => ADP + H+ + 1,2-didodecanoyl-sn-glycerol 3-phosphate  (cytoplasm)
   Genes: WP_010284749.1 or WP_011680237.1 or WP_014325071.1 or MI1_RS03765

75. CDP-diacylglycerol synthetase (n-C12:0), EC 2.7.7.41
   CTP + H+ + 1,2-didodecanoyl-sn-glycerol 3-phosphate => CDP-1,2-didodecanoylglycerol + Diphosphate  (cytoplasm)
   Genes: WP_011679484.1 or MI1_RS03315

76. Phosphatidylglycerol synthase (n-C12:0), EC 2.7.8.5
   CDP-1,2-didodecanoylglycerol + Glycerol 3-phosphate => CMP + H+ + Phosphatidylglycerophosphate (didodecanoyl, n-C12:0)  (cytoplasm)
   Genes: MI1_RS02820 or WP_010285285.1

77. phosphatidylglycerol phosphate phosphatase (n-C14:0), EC 3.1.3.27
   H2O + Phosphatidylglycerophosphate (didodecanoyl, n-C12:0) => Phosphatidylglycerol (didodecanoyl, n-C12:0) + phosphate  (cytoplasm)
   Genes: WP_014324960.1 or WP_011679275.1

78. diacylglycerol kinase (n-C14:0), EC 2.7.1.107
   1,2-Diacyl-sn-glycerol (ditetradecanoyl, n-C14:0) + ATP => ADP + H+ + 1,2-ditetradecanoyl-sn-glycerol 3-phosphate  (cytoplasm)
   Genes: WP_014325071.1 or WP_010284749.1 or WP_011680237.1 or MI1_RS03765

79. diacylglycerol kinase (n-C14:1), EC 2.7.1.107
   1,2-Diacyl-sn-glycerol (ditetradec-7-enoyl, n-C14:1) + ATP => ADP + H+ + 1,2-ditetradec-7-enoyl-sn-glycerol 3-phosphate  (cytoplasm)
   Genes: WP_014325071.1 or WP_010284749.1 or WP_011680237.1 or MI1_RS03765

80. CDP-diacylglycerol synthetase (n-C14:1), EC 2.7.7.41
   CTP + H+ + 1,2-ditetradec-7-enoyl-sn-glycerol 3-phosphate => CDP-1,2-ditetradec-7-enoylglycerol + Diphosphate  (cytoplasm)
   Genes: MI1_RS03315 or WP_011679484.1

81. Phosphatidylglycerol synthase (n-C14:1), EC 2.7.8.5
   CDP-1,2-ditetradec-7-enoylglycerol + Glycerol 3-phosphate => CMP + H+ + Phosphatidylglycerophosphate (ditetradec-7-enoyl, n-C14:1)  (cytoplasm)
   Genes: WP_010285285.1 or MI1_RS02820

82. phosphatidylglycerol phosphate phosphatase (n-C14:1), EC 3.1.3.27
   H2O + Phosphatidylglycerophosphate (ditetradec-7-enoyl, n-C14:1) => Phosphatidylglycerol (ditetradec-7-enoyl, n-C14:1) + phosphate  (cytoplasm)
   Genes: WP_011679275.1 or WP_014324960.1

83. diacylglycerol kinase (n-C16:0), EC 2.7.1.107
   1,2-Diacyl-sn-glycerol (dihexadecanoyl, n-C16:0) + ATP => ADP + H+ + 1,2-dihexadecanoyl-sn-glycerol 3-phosphate  (cytoplasm)
   Genes: WP_014325071.1 or WP_010284749.1 or WP_011680237.1 or MI1_RS03765

84. diacylglycerol kinase (n-C16:1), EC 2.7.1.107
   1,2-Diacyl-sn-glycerol (dihexadec-9-enoyl, n-C16:1) + ATP => ADP + H+ + 1,2-dihexadec-9-enoyl-sn-glycerol 3-phosphate  (cytoplasm)
   Genes: WP_014325071.1 or WP_011680237.1 or WP_010284749.1 or MI1_RS03765

Subsystem: Glycerophospholipid metabolism